Glycolysis / Gluconeogenesis in an organism or community that the file does not name
Subsystem of Model Exported from COBRA Toolbox (emilpaulitz/PCM), a genome-scale metabolic model of an organism or community that the file does not name. It holds 13 reactions and 32 genes.

- 2-Phosphoglycerate <-> H2O, water + Phosphoenolpyruvate in the chloroplast. 2-phospho-D-glycerate hydro-lyase (phosphoenolpyruvate-forming) (EC 4.2.1.11), encoded by ATKyr_1_1G66370.
- H2O, water + NAD+ + Acetaldehyde -> NADH + Acetate + 2 H+, proton in the chloroplast. acetaldehyde:NAD+ oxidoreductase (EC 1.2.1.3, 1.2.1.5), encoded by At4g34240. Imported from aragem model, gpr from Uniprot
- 2 Pyruvate + H+, proton -> CO2, carbon dioxide + 2-Acetolactate in the chloroplast. pyruvate:pyruvate acetaldehydetransferase (decarboxylating); (EC 2.2.1.6), encoded by ATKyr_1_3G43920.
- Adenosine 5-triphosphate + H+, proton + D-Fructose 6-phosphate -> Adenosine 5-diphosphate + Fructose 1,6-bisphosphate in the chloroplast. ATP:D-fructose-6-phosphate 1-phosphotransferase (EC 2.7.1.11), encoded by ATKyr_1_2G23600 or ATKyr_1_5G60280.
- Adenosine 5-diphosphate + Phosphoenolpyruvate + H+, proton -> Adenosine 5-triphosphate + Pyruvate in the chloroplast. Pyr kinase (EC 2.7.1.40), encoded by (ATKyr_1_1G38990 and ATKyr_1_3G32170) or (ATKyr_1_3G32170 and ATKyr_1_5G51820).
- H2O, water + Adenosine 5-triphosphate + Pyruvate -> Orthophosphate + Adenosine 5-monophosphate + Phosphoenolpyruvate + 2 H+, proton in the chloroplast. ATP:pyruvate,water phosphotransferase (EC 2.7.9.2), encoded by GRMZM2G412611_T01.CDS. Evidence and GPR from Uniprot or BRENDA
- 2 H+, proton + Glucose 1-phosphate <-> alpha-D-Glucose 6-phosphate in the chloroplast. alpha-D-Glucose 1-phosphate 1,6-phosphomutase (EC 5.4.2.2), encoded by ATKyr_1_5G50740.
- H2O, water + NADP+ + Acetaldehyde -> NADPH + Acetate + 2 H+, proton in the chloroplast. acetaldehyde:NADP+ oxidoreductase (EC 1.2.1.4, 1.2.1.5), no gene assigned. Imported from aragem model, gpr from Uniprot
- H2O, water + NADP+ + Glyceraldehyde 3-phosphate -> NADPH + 2 H+, proton + 3-Phosphoglycerate in the chloroplast. D-glyceraldehyde 3-phosphate:NADP+ oxidoreductase (EC 1.2.1.9, 1.2.1.90), no gene assigned. Imported from aragem model, gpr from Uniprot
- 2-Phosphoglycerate <-> 3-Phosphoglycerate in the chloroplast. D-phosphoglycerate 2,3-phosphomutase (EC 5.4.2.11, 5.4.2.12), encoded by ATKyr_1_1G30620 or ATKyr_1_1G70250.
- Glyceraldehyde 3-phosphate <-> Dihydroxyacetone phosphate in the chloroplast. D-glyceraldehyde-3-phosphate aldose-ketose-isomerase (EC 5.3.1.1), encoded by ATKyr_1_2G22440.
- alpha-D-Glucose <-> beta-D-Glucose in the chloroplast. D-glucose 1-epimerase (EC 5.1.3.3), encoded by GRMZM2G047592_T01.CDS or GRMZM2G047592_T02.CDS or GRMZM2G047592_T03.CDS or GRMZM2G041356_T02.CDS or GRMZM5G898915_T05.CDS or GRMZM2G100452_T01.CDS or GRMZM2G125233_T02.CDS or GRMZM2G092621_T01.CDS or GRMZM2G041356_T01.CDS or GRMZM2G125233_T01.CDS or GRMZM5G898915_T01.CDS or GRMZM2G315401_T02.CDS or GRMZM5G898915_T02.CDS or GRMZM2G315401_T01.CDS or GRMZM2G056629_T01.CDS or GRMZM5G898915_T04.CDS or GRMZM2G056629_T02.CDS or GRMZM2G056629_T03.CDS or GRMZM5G898915_T03.CDS. Evidence and GPR from Uniprot or BRENDA
- ThPP, Thiamine pyrophosphate + Acetaldehyde -> 2-(alpha-Hydroxyethyl)thiamine diphosphate in the chloroplast. rxn00544 (EC 4.1.1.1), encoded by unknown gene. Evidence and GPR from Uniprot or BRENDA